Alanine, aspartate and glutamate metabolism in Leptospira interrogans serovar Bataviae
Subsystem of 312175.13 (emmamglass/PATHGENN), a genome-scale metabolic model of Leptospira interrogans serovar Bataviae. It holds 14 reactions and 29 genes.
The model file names no subsystems; reactions are grouped by the subsystem or pathway that their identifiers have in BiGG, VMH, KEGG or MetaCyc, so a group may be only a fragment of its pathway.
Gene identifiers with a prefix, such as hht:F506_08165, appear to be sequence matches in KEGG and can belong to other species.

1. ASNN (rxn30618_c), EC 3.5.1.1, 3.5.1.38
   L-Asparagine + H2O => L-Aspartate + NH3  (cytosol)
   Genes: hht:F506_08165 or lec:LGMK_02530

2. L-Aspartate ammonia-lyase (rxn00347_c), EC 3.5.1.38, 4.3.1.1
   L-Aspartate <=> Fumarate + NH3  (cytosol)
   Genes: caby:Cabys_2095

3. 2-(Nomega-L-arginino)succinate arginine-lyase (fumarate-forming) (rxn27716_c), EC 4.3.2.1
   L-Argininosuccinate <=> L-Arginine + Fumarate  (cytosol)
   Genes: lil:LA_2076

4. 2-oxoglutarate-glutamate aminotransferase (rxn30355_c), EC 2.6.1.1
   2-Oxoglutarate + L-Aspartate <=> L-Glutamate + Oxaloacetate  (cytosol)
   Genes: kst:KSMBR1_2855 or lmay:DPV73_15890 or pho:PH0771 or lis:LIL_11915 or pmut:DPM13_18890

5. Glutamate-Ammonia Ligase (rxn19836_c), EC 6.3.1.2
   ATP + NH3 + L-Glutamate => ADP + Phosphate + L-Glutamine + H+  (cytosol)
   Genes: lil:LA_1313

6. GLUN (rxn30680_c), EC 3.5.1.2, 3.5.1.38, 6.3.5.4
   H2O + L-Glutamine => NH3 + L-Glutamate  (cytosol)
   Genes: lic:LIC_12466 or hht:F506_08165 or fmi:F0R74_09270 or haxi:HAALTHF_04080n or ctc:CTC_01706 or lil:LA_0727

7. ALT (rxn38029_c), EC 2.6.1.2
   2-Oxoglutarate + L-Alanine <=> Pyruvate + L-Glutamate  (cytosol)
   Genes: lis:LIL_12594 or lis:LIL_13438

8. GOGAT (rxn27889_c), EC 1.4.1.13
   NADP + 2 L-Glutamate <=> NADPH + 2-Oxoglutarate + L-Glutamine + H+  (cytosol)
   Genes: lil:LA_0956

9. 2-Oxoglutaramate amidohydrolase (rxn31885_c), EC 3.5.1.-, 3.5.1.111, 3.5.1.3
   2-Oxoglutaramate + H2O <=> NH3 + 2-Oxoglutarate  (cytosol)
   Genes: sod:Sant_1609 or ssob:DK181_03195 or lie:LIF_A0194 or hgn:E6W36_08880 or grc:GI584_06905

10. Glutamate Dehydrogenase 2 (rxn27887_c), EC 1.4.1.3, 1.4.1.4
   H2O + NADP + L-Glutamate <=> NADPH + NH3 + 2-Oxoglutarate + H+  (cytosol)
   Genes: lil:LA_0956 or sacz:AOT14_29160

11. Glucosamine--Fructose-6-Phosphate Aminotransferase (Isomerizing) (rxn32371_c), EC 2.6.1.16
   L-Glutamine + D-fructose-6-phosphate <=> L-Glutamate + D-Glucosamine phosphate  (cytosol)
   Genes: bav:BAV0087 or lil:LA_3801 or red:roselon_00100

12. 2-Oxosuccinamate amidohydrolase (rxn24177_c), EC 3.5.1.-, 3.5.1.3
   2-Oxosuccinamate + H2O <=> Oxaloacetate + NH3  (cytosol)
   Genes: sod:Sant_1609 or ssob:DK181_03195 or lie:LIF_A0194 or hgn:E6W36_08880 or grc:GI584_06905

13. ARGSS (rxn27717_c), EC 6.3.4.5
   Citrulline + ATP + L-Aspartate => PPi + AMP + 2 H+ + L-Argininosuccinate  (cytosol)
   Genes: lic:LIC_13324

14. L-ASPARTATE-OXIDASE-RXN (rxn32053_c), EC 1.4.3.16, 1.4.3.2
   H2O + O2 + L-Aspartate => NH3 + H2O2 + Oxaloacetate  (cytosol)
   Genes: lil:LA_1511

Genes: lil:LA_1313, lic:LIC_12466, hht:F506_08165, fmi:F0R74_09270, haxi:HAALTHF_04080n, ctc:CTC_01706, lil:LA_0727, lis:LIL_12594, lis:LIL_13438, lec:LGMK_02530, caby:Cabys_2095, lil:LA_2076, sod:Sant_1609, ssob:DK181_03195, lie:LIF_A0194, hgn:E6W36_08880, grc:GI584_06905, lil:LA_0956, sacz:AOT14_29160, kst:KSMBR1_2855, lmay:DPV73_15890, pho:PH0771, lis:LIL_11915, pmut:DPM13_18890, lic:LIC_13324, bav:BAV0087, lil:LA_3801, red:roselon_00100, lil:LA_1511